EMBL GEMs Corynebacterium ihumii GD7: Membrane Metabolism
Organism: Corynebacterium ihumii GD7
10 reactions and 1 gene.
The model file names no subsystems; reactions are grouped by the subsystem or pathway that their identifiers have in BiGG, VMH, KEGG or MetaCyc, so a group may be only a fragment of its pathway.

1. FASm220
   3 H+ + (S)-Methylmalonyl-CoA + 2 Nicotinamide adenine dinucleotide phosphate - reduced + Arachidic acid -> CO2 + Coenzyme A + H2O + 2 Nicotinamide adenine dinucleotide phosphate + Methyl behenic acid  (cytosol)
   Genes: WP_034996574.1

2. FASm240
   3 H+ + (S)-Methylmalonyl-CoA + 2 Nicotinamide adenine dinucleotide phosphate - reduced + Methyl behenic acid -> CO2 + Coenzyme A + H2O + 2 Nicotinamide adenine dinucleotide phosphate + Dimethyl lignoceric acid  (cytosol)
   Genes: WP_034996574.1

3. FASm260
   3 H+ + (S)-Methylmalonyl-CoA + 2 Nicotinamide adenine dinucleotide phosphate - reduced + Dimethyl lignoceric acid -> CO2 + Coenzyme A + H2O + 2 Nicotinamide adenine dinucleotide phosphate + Tri-methyl hexacosanoate  (cytosol)
   Genes: WP_034996574.1

4. FASm280
   3 H+ + (S)-Methylmalonyl-CoA + 2 Nicotinamide adenine dinucleotide phosphate - reduced + Tri-methyl hexacosanoate -> CO2 + Coenzyme A + H2O + 2 Nicotinamide adenine dinucleotide phosphate + Tetra-methyl octacosanoate  (cytosol)
   Genes: WP_034996574.1

5. PDIMAS
   2 H+ + 2 Tetra-methyl octacosanoate + Phthiocerol A -> 2 H2O + Phthiocerol dimycocerosate A (Mtb)  (cytosol)

6. ARACHTA
   Acyl carrier protein + Arachidyl coenzyme A <-> Coenzyme A + Eicosanoyl-ACP (n-C20:0)  (cytosol)

7. PREPTHS
   14 H+ + 2 Malonyl-CoA + 2 (S)-Methylmalonyl-CoA + 10 Nicotinamide adenine dinucleotide phosphate - reduced + Eicosanoyl-ACP (n-C20:0) -> 2 CO2 + 4 Coenzyme A + 5 H2O + 10 Nicotinamide adenine dinucleotide phosphate + Phthiocerol precursor bound ACP  (cytosol)

8. PREPHACPH
   H2O + Phthiocerol precursor bound ACP -> Acyl carrier protein + H+ + Phthiocerol precursor  (cytosol)

9. PHTHDLS
   H+ + Phthiocerol precursor -> CO2 + Phthiodolone  (cytosol)

10. PHTHS
   S-Adenosyl-L-methionine + Nicotinamide adenine dinucleotide phosphate - reduced + Phthiodolone -> S-Adenosyl-L-homocysteine + Nicotinamide adenine dinucleotide phosphate + Phthiocerol A  (cytosol)